Cardiolipin Biosynthesis CL(8:0/11:0/18:0/24:0) (SMP0667713)

Organism: Rattus norvegicus
Category: Metabolite Pathway / Metabolic
Propagated by homology from SMP0226798

Summary
Cardiolipin (CL) is an important component of the inner mitochondrial membrane where it constitutes about 20% of the total lipid composition. It is essential for the optimal function of numerous enzymes that are involved in mitochondrial energy metabolism (Wikipedia). Cardiolipin biosynthesis occurs mainly in the mitochondria, but there also exists an alternative synthesis route for CDP-diacylglycerol that takes place in the endoplasmic reticulum. This second route may supplement this pathway. All membrane-localized enzymes are coloured dark green in the image. First, dihydroxyacetone phosphate (or glycerone phosphate) from glycolysis is used by the cytosolic enzyme glycerol-3-phosphate dehydrogenase [NAD(+)] to synthesize sn-glycerol 3-phosphate. Second, the mitochondrial outer membrane enzyme glycerol-3-phosphate acyltransferase esterifies an acyl-group to the sn-1 position of sn-glycerol 3-phosphate to form 1-acyl-sn-glycerol 3-phosphate (lysophosphatidic acid or LPA). Third, the enzyme 1-acyl-sn-glycerol-3-phosphate acyltransferase converts LPA into phosphatidic acid (PA or 1,2-diacyl-sn-glycerol 3-phosphate) by esterifying an acyl-group to the sn-2 position of the glycerol backbone. PA is then transferred to the inner mitochondrial membrane to continue cardiolipin synthesis. Fourth, magnesium-dependent phosphatidate cytidylyltransferase catalyzes the conversion of PA into CDP-diacylglycerol. Fifth, CDP-diacylglycerol--glycerol-3-phosphate 3-phosphatidyltransferase synthesizes phosphatidylglycerophosphate (PGP). Sixth, phosphatidylglycerophosphatase and protein-tyrosine phosphatase dephosphorylates PGP to form phosphatidylglycerol (PG). Last, cardiolipin synthase catalyzes the synthesis of cardiolipin by transferring a phosphatidyl group from a second CDP-diacylglycerol to PG. It requires a divalent metal cation cofactor.

References
PMID 15057822, PMID 22673903, PMID 15489334, PMID 15632090